Reactions with no subsystem in Helicobacter pylori SNT49
Subsystem of Path2Models BMID000000142364, a genome-scale metabolic model of Helicobacter pylori SNT49. It holds 12 reactions and 21 genes.

- AH2 + fumarate(2-) ⇌ succinate(2-) + an oxidized electron acceptor in the intracellular. succinate:acceptor oxidoreductase (EC 1.3.99.1), encoded by HPSNT_01135 or HPSNT_01140 or HPSNT_01145. KEGG R00412.
- H(+) + thioredoxin + trioxidosulfanidosulfate(1-) + O-acetyl-L-serine zwitterion ⇌ thioredoxin disulfide + acetate + L-cysteine zwitterion + HSO(3)(-) in the intracellular. O3-acetyl-L-serine:thiosulfate 2-amino-2-carboxyethyltransferase (reducing, L-cysteine-forming) (EC 2.5.1.47, 2.5.1.49, 4.2.99.8), encoded by HPSNT_00710. KEGG R04859.
- citrate ⇌ acetate + oxaloacetate in the intracellular. citrate oxaloacetate-lyase (forming acetate from the pro-S carboxymethyl group of citrate) (EC 4.1.3.6), encoded by HPSNT_00115. KEGG R00362.
- 2 H2O + formaldehyde ⇌ methanol + hydrogen peroxide in the intracellular. methanol:hydrogen-peroxide oxidoreductase (EC 1.11.1.21, 1.11.1.6, 1.11.1.7), encoded by HPSNT_02495 or HPSNT_04525. KEGG R00602.
- H2O + cystathionine ⇌ homocysteine zwitterion + NH4(+) + pyruvate in the intracellular. Cystathionine L-homocysteine-lyase (deaminating) (EC 4.4.1.8), encoded by HPSNT_00705. KEGG R01285.
- CoA + pyruvate + NAD(+) ⇌ NADH(2-) + CO(2) + acetyl-CoA(4-) in the intracellular. pyruvate:NAD+ 2-oxidoreductase (CoA-acetylating) (EC 1.2.1.-, 1.2.1.51, 1.2.4.1, 1.8.1.4, 2.3.1.12), encoded by HPSNT_05500 or HPSNT_05505 or HPSNT_05510 or HPSNT_05515. KEGG R00209.
- acetyl-CoA(4-) + Carboxybiotin-carboxyl-carrier protein ⇌ malonyl-CoA(5-) + Holo-[carboxylase] in the intracellular. Acetyl-CoA:carbon-dioxide ligase (ADP-forming) (EC 6.4.1.2), encoded by HPSNT_02870 or HPSNT_04915 or HPSNT_05365 or HPSNT_05370. KEGG R04386.
- ATP + bicarbonate + Holo-[carboxylase] ⇌ Carboxybiotin-carboxyl-carrier protein + ADP + phosphate in the intracellular. biotin-carboxyl-carrier-protein:carbon-dioxide ligase (ADP-forming) (EC 6.3.4.14), encoded by HPSNT_05370 or HPSNT_02870 or HPSNT_04915 or HPSNT_05365. KEGG R04385.
- CoA + 2-oxoglutarate + NAD(+) ⇌ NADH(2-) + CO(2) + succinyl-CoA(5-) in the intracellular. 2-Oxoglutarate dehydrogenase complex (EC 1.2.1.52, 1.2.4.2, 1.8.1.4, 2.3.1.61), encoded by HPSNT_03025 or HPSNT_03030 or HPSNT_03035 or HPSNT_03040. KEGG R08549.
- 2 H(+) + 2-oxoglutarate + Enzyme N6-(lipoyl)lysine ⇌ CO(2) + [Dihydrolipoyllysine-residue succinyltransferase] S-succinyldihydrolipoyllysine in the intracellular. 2-oxoglutarate:[dihydrolipoyllysine-residue succinyltransferase]-lipoyllysine 2-oxidoreductase (decarboxylating, acceptor-succinylating) (EC 1.2.4.2), encoded by HPSNT_03025 or HPSNT_03030 or HPSNT_03035 or HPSNT_03040. KEGG R01700.
- isocitrate(3-) ⇌ citrate in the intracellular. citrate hydroxymutase (EC 4.2.1.3), encoded by HPSNT_04020. KEGG R01324.
- glycine + L-tyrosine zwitterion + L-aspartate(1-) + L-lysinium(1+) + L-threonine zwitterion + L-isoleucine zwitterion + L-leucine zwitterion + L-valine zwitterion + L-argininium(1+) + L-asparagine zwitterion + glutamate(1-) + L-glutamine zwitterion + L-proline + L-histidine zwitterion + L-alanine zwitterion + L-serine + L-cysteine zwitterion + L-methionine zwitterion + L-phenylalanine + L-tryptophan zwitterion + AMP + GMP(3-) + CMP + UMP(2-) + dAMP + dGMP(2-) + dCMP(2-) + dTMP + glycogen + ATP → ADP + phosphate + biomass in the biomass. BIOMASS_REACTION, no gene assigned.

Genes: HPSNT_01135, HPSNT_01140, HPSNT_01145, HPSNT_05370, HPSNT_02870, HPSNT_04915, HPSNT_05365, HPSNT_00710, HPSNT_02495, HPSNT_04525, HPSNT_00705, HPSNT_04020, HPSNT_05500, HPSNT_05505, HPSNT_05510, HPSNT_05515, HPSNT_03025, HPSNT_03030, HPSNT_03035, HPSNT_03040, HPSNT_00115